Pathway: Two-component system - Corynebacterium pseudotuberculosis 1002
KEGG pathway cpk02020
Organism: Corynebacterium pseudotuberculosis 1002 (Prokaryotes > Bacteria > Actinomycetota > Corynebacterium)
Genes are placed on KEGG's reference pathway by orthology. The organism may not use every step.
Class: Environmental Information Processing > Signal transduction

Interactions and regulation (reference wiring, genes placed by orthology)
* Orthophosphate is linked to CP1002_01330 [senX3] (relation type not given).
* CP1002_01330 [senX3] activates CP1002_01335 [regX3] by phosphorylation.
* CP1002_01335 [regX3] induces expression of pstS and CP1002_01330 [senX3].
* CP1002_09810 [mprB] activates CP1002_09815 [mprA] by phosphorylation.
* CP1002_09815 [mprA] induces expression of CP1002_09805 [pepD].
* CP1002_02600 [mtrB] activates CP1002_02595 [mtrA] by phosphorylation.
* CP1002_02595 [mtrA] induces expression of dnaA.
* CP1002_06445 [glnD] activates CP1002_06440 [glnB].

Genes
* CP1002_00950: response regulator transcription factor [K07657]
* CP1002_01330: two-component sensor histidine kinase [K07768; EC 2.7.13.3]
* CP1002_01335: response regulator transcription factor [K07776]
* pstS (CP1002_04465): phosphate ABC transporter substrate-binding protein PstS [K02040]
* CP1002_07615: heme A synthase [K02259; EC 1.17.99.9]
* CP1002_09810: HAMP domain-containing histidine kinase [K07653; EC 2.7.13.3]
* CP1002_09815: response regulator transcription factor [K07669]
* CP1002_09805: PDZ domain-containing protein [K08372; EC 3.4.21.-]
* CP1002_02600: HAMP domain-containing histidine kinase [K07654; EC 2.7.13.3]
* CP1002_02595: response regulator transcription factor [K07670]
* dnaA (CP1002_00005): chromosomal replication initiator protein DnaA [K02313]
* CP1002_08190: DUF2156 domain-containing protein [K14205; EC 2.3.2.3]
* CP1002_09860: CoA ester lyase [K01644; EC 4.1.3.34]
* CP1002_08205: anaerobic C4-dicarboxylate transporter [K07792]
* uhpT (CP1002_03055): hexose-6-phosphate:phosphate antiporter [K07784]
* CP1002_01120: TadA family conjugal transfer-associated ATPase [K02283; EC 7.4.2.8]
* CP1002_01125: hypothetical protein [K12510]
* CP1002_06445: [protein-PII] uridylyltransferase [K00990; EC 2.7.7.59]
* CP1002_06440: P-II family nitrogen regulator [K04751]
* CP1002_05680: glutamine synthetase [K01915; EC 6.3.1.2]
* glnA (CP1002_05865): type I glutamate--ammonia ligase [K01915; EC 6.3.1.2]
* CP1002_04040: C4-dicarboxylate transporter DctA [K11103]
* CP1002_01060: Crp/Fnr family transcriptional regulator [K10914]
* CP1002_04520: cytochrome ubiquinol oxidase subunit I [K00425; EC 7.1.1.7]
* cydB (CP1002_04515): cytochrome d ubiquinol oxidase subunit II [K00426; EC 7.1.1.7]
* CP1002_05620: low molecular weight phosphotyrosine protein phosphatase [K25307; EC 3.1.3.48]
